pyruvate fermentation to acetate IV in an organism or community that the file does not name
Subsystem of output_orthofinder_from_IAI1 (PaulineGHG/aucomana), a genome-scale metabolic model of an organism or community that the file does not name. It holds 3 reactions and 9 genes.

- ATP + acetate ⇌ ADP + acetyl phosphate in the cytosol. propionate kinase/acetate kinase C, anaerobic, encoded by (EcHS_A2446) or (EcHS_A3303) or (EcHS_A1941).
- phosphate + acetyl-CoA ⇌ acetyl phosphate + CoA in the cytosol. putative fused malic enzyme oxidoreductase; putative phosphotransacetylase, encoded by (EcHS_A2592) or (EcHS_A2587) or (EcHS_A2447).
- formate + acetyl-CoA ⇌ pyruvate + CoA in the cytosol. pyruvate formate-lyase 4/2-ketobutyrate formate-lyase, encoded by (EcHS_A1009) or (EcHS_A2736) or (EcHS_A3302).

Genes: EcHS_A2446, EcHS_A3303, EcHS_A1941, EcHS_A2592, EcHS_A2587, EcHS_A2447, EcHS_A1009, EcHS_A2736, EcHS_A3302